One subsystem of Lactobacillus paracollinoides DSM 15502 = JCM 11969 (Tjmoutinho/Lactobacillus), a genome-scale metabolic model of Secundilactobacillus paracollinoides DSM 15502 = JCM 11969: 15 reactions and 12 genes.
The model file names no subsystems; reactions are grouped by the subsystem or pathway that their identifiers have in BiGG, VMH, KEGG or MetaCyc, so a group may be only a fragment of its pathway.

reaction | equation | compartment | EC | gene rule | PMID
UDPglucose 4-epimerase | UDP-glucose <=> UDP-galactose | cytosol | 5.1.3.2 | 1423785_._4_._peg_._2882 | -
UDP-D-galactopyranose furanomutase | UDP-galactose <=> UDP-D-galacto-1,4-furanose | cytosol | 5.4.99.9 | 1423785_._4_._peg_._2574 or 1423785_._4_._peg_._2575 | -
UTP:alpha-D-galactose-1-phosphate uridylyltransferase | UTP + D-Galactose 1-phosphate <=> PPi + UDP-galactose | cytosol | 2.7.7.10 | 1423785_._4_._peg_._2883 | -
D-Galactose 6-phosphate ketol-isomerase | 6-Phospho-D-galactose <=> D-Tagatose 6-phosphate | cytosol | 5.3.1.26 | 1423785_._4_._peg_._2306 | -
UTP:D-Tagatose 6-phosphate 1-phosphotransferase | UTP + D-Tagatose 6-phosphate <=> UDP + H+ + D-Tagatose 1,6-biphosphate | cytosol | 2.7.1.11 | 1423785_._4_._peg_._1407 or 1423785_._4_._peg_._2033 | -
CTP:D-Tagatose 6-phosphate 1-phosphotransferase | CTP + D-Tagatose 6-phosphate <=> H+ + CDP + D-Tagatose 1,6-biphosphate | cytosol | 2.7.1.11 | 1423785_._4_._peg_._1407 or 1423785_._4_._peg_._2033 | -
ATP:D-tagatose-6-phosphate 1-phosphotransferase | ATP + D-Tagatose 6-phosphate <=> ADP + H+ + D-Tagatose 1,6-biphosphate | cytosol | 2.7.1.11, 2.7.1.144, 2.7.1.56 | (1423785_._4_._peg_._1407 or 1423785_._4_._peg_._2033) or 1423785_._4_._peg_._2881 | -
ITP:D-Tagatose 6-phosphate 1-phosphotransferase | ITP + D-Tagatose 6-phosphate <=> H+ + IDP + D-Tagatose 1,6-biphosphate | cytosol | 2.7.1.11 | 1423785_._4_._peg_._1407 or 1423785_._4_._peg_._2033 | -
a-galactosidase (stachyose) | H2O + Stachyose => Galactose + Melitose | cytosol | 3.2.1.22 | 1423785_._4_._peg_._1787 or 1423785_._4_._peg_._837 | -
melibiose galactohydrolase | H2O + Melibiose <=> D-Glucose + Galactose | cytosol | 3.2.1.22 | 1423785_._4_._peg_._1787 or 1423785_._4_._peg_._837 | -
ATP:D-galactose 1-phosphotransferase | ATP + Galactose <=> ADP + H+ + D-Galactose 1-phosphate | cytosol | 2.7.1.6 | 1423785_._4_._peg_._2881 | -
Raffinose galactohydrolase | H2O + Melitose => Sucrose + Galactose | cytosol | 3.2.1.22 | 1423785_._4_._peg_._1787 or 1423785_._4_._peg_._837 | -
sucrose glucohydrolase | H2O + Sucrose => D-Glucose + D-Fructose | cytosol | 3.2.1.10, 3.2.1.20, 3.2.1.48 | 1423785_._4_._peg_._3261 | -
2-dehydro-3-deoxy-D-galactonate-6-phosphate D-glyceraldehyde-3-phosphate-lyase (pyruvate-forming) | 2-Dehydro-3-deoxy-D-galactonate 6-phosphate <=> Pyruvate + Glyceraldehyde3-phosphate | cytosol | 4.1.2.21, 4.1.2.55 | 1423785_._4_._peg_._286 | -
rxn03838 | H2O + Manninotriose => Galactose + Melibiose | cytosol | 3.2.1.22 | 1423785_._4_._peg_._1787 or 1423785_._4_._peg_._837 | -

Subsystem: Galactose metabolism